Methylglyoxal Degradation IV (SMP0530842)

Organism: Methylobacterium radiotolerans JCM 2831
Category: Metabolite Pathway / Metabolic
Propagated by homology from SMP0002090

Description:
Methylglyoxal, also known as pyruvaldehyde, is a cytotoxic compound derived from pyruvic acid. In E. coli, there are at least eight pathways that are responsible for the detoxification of methylglyoxal. The first reaction in this pathway is the reduction of pyruvaldehyde to (S)-lactaldehyde, along with the cofactor NADH, catalyzed by 2,5-diketo-D-gluconic acid reductase subunits A and B. Following this, (S)-lactaldehyde is dehydrogenated into L-lactic acid by the lactaldehyde dehydrogenase enzyme, also using NAD as a cofactor. Finally, L-lactic acid is converted to pyruvic acid by L-lactate dehydrogenase in a reaction involving the reduction of an electron acceptor. Pyruvic acid is then used in glycolysis and pyruvate dehydrogenase pathways.